Secondary transporters in Granulicatella adiacens ATCC 49175
Subsystem of EMBL GEMs Granulicatella adiacens ATCC 49175, a genome-scale metabolic model of Granulicatella adiacens ATCC 49175. It holds 3 reactions and 2 genes.
The model file names no subsystems; reactions are grouped by the subsystem or pathway that their identifiers have in BiGG, VMH, KEGG or MetaCyc, so a group may be only a fragment of its pathway.

- H+ [extracellular space] + Chorismate [extracellular space] ⇌ Chorismate [cytosol] + H+ [cytosol]. Chorismate transport inout via proton symport, no gene assigned.
- 2-Dehydro-3-deoxy-D-gluconate [extracellular space] + H+ [extracellular space] ⇌ 2-Dehydro-3-deoxy-D-gluconate [cytosol] + H+ [cytosol]. 2-dehydro-3-deoxy-D-gluconate transport via proton symport, reversible, encoded by K8O88_RS06440.
- H+ [extracellular space] + D-Sorbitol [extracellular space] → H+ [cytosol] + D-Sorbitol [cytosol]. D sorbitol transport in via proton symport, encoded by K8O88_RS08830.

Genes: K8O88_RS06440, K8O88_RS08830